Organism: Saccharomyces cerevisiae S288C
Source: YMDB

Reactions of these enzymes among the pathway's metabolites
1. PA(12:0/12:0) + Hydrogen Ion + Cytidine triphosphate => Pyrophosphate + CDP-DG(12:0/12:0); enzyme: Phosphatidate cytidylyltransferase (CDS1), Phosphatidate cytidylyltransferase, mitochondrial (TAM41)
2. CDP-DG(12:0/12:0) + Glycerol 3-phosphate => PGP(12:0/12:0) + Hydrogen Ion + Cytidine monophosphate; enzyme: CDP-diacylglycerol--glycerol-3-phosphate 3-phosphatidyltransferase (PGS1)
3. PGP(12:0/12:0) + Water => Phosphate + PG(12:0/12:0); enzyme: Phosphatidylglycerophosphatase GEP4, mitochondrial (GEP4)
4. PG(12:0/12:0) + CDP-DG(15:0/27:1(11Z)) => Cytidine monophosphate + Hydrogen Ion + CL(12:0/12:0/15:0/27:1(11Z)); enzyme: Cardiolipin synthase (CRD1)
5. CL(12:0/12:0/15:0/27:1(11Z)) => 1-MLCL(0:0/16:0/16:0/16:0); enzyme: Cld1p (N1P9W4)
6. 2-MLCL(16:0/16:0/16:0/0:0) => CL(12:0/12:0/15:0/27:1(11Z)); enzyme: Taz1p (N1NWI7)

Proteins
Probable 1-acyl-sn-glycerol-3-phosphate acyltransferase (SLC1, YDL052C, P33333); Glycerol-3-phosphate O-acyltransferase 1 (GPT1, YBL011W, P32784); Glycerol-3-phosphate O-acyltransferase 2 (GPT2, YKR067W, P36148); Lysophospholipid acyltransferase (ALE1, YOR175C, Q08548); CDP-diacylglycerol--glycerol-3-phosphate 3-phosphatidyltransferase (PGS1, YCL004W, P25578); Phosphatidate cytidylyltransferase (CDS1, YBR029C, P38221); Cardiolipin synthase (CRD1, YDL142C, Q07560); Lipase 5 (TGL5, YOR081C, Q12043); Lipase 4 (TGL4, YKR089C, P36165); Phosphatidylglycerophosphatase GEP4, mitochondrial (GEP4, YHR100C, P38812); Taz1p (N1NWI7); Cld1p (N1P9W4); Mitochondrial distribution and morphology protein 35 (MDM35, YKL053C-A, O60200); Mitochondrial distribution and morphology protein 10 (MDM10, YAL010C, P18409); Maintenance of mitochondrial morphology protein 1 (MMM1, YLL006W, P41800); Mitochondrial distribution and morphology protein 34 (MDM34, YGL219C, P53083); Phosphatidate cytidylyltransferase, mitochondrial (TAM41, YGR046W, P53230); Protein UPS1, mitochondrial (UPS1, YLR193C, Q05776); Lysophosphatidic acid:oleoyl-CoA acyltransferase 1 (LOA1, YPR139C, Q06508); Mitochondrial distribution and morphology protein 12 (MDM12, YOL009C, Q92328)

Metabolites
Coenzyme A; Glycerol 3-phosphate; Pyrophosphate; LPA(16:0/0:0); Cytidine triphosphate; Palmityl-CoA; Dihydroxyacetone phosphate; Cytidine monophosphate; NADPH; NADP; hexadec-2-enoyl-CoA; palmitoyl-CoA; hydron; water; phosphate; PA(16:0/16:1(9Z)); CL(12:0/12:0/15:0/27:1(11Z)); 1-MLCL(0:0/16:0/16:0/16:0); 2-MLCL(16:0/16:0/16:0/0:0); CDP-DG(12:0/12:0); CDP-DG(15:0/27:1(11Z)); PA(12:0/12:0); PG(12:0/12:0); Glycerone phosphate; PGP(12:0/12:0)

Pathway: Cardiolipin Biosynthesis CL(12:0/12:0/15:0/27:1(11Z)) (PW005932)